2702.107 (emmamglass/Gardnerella_Pangenome): Phenylalanine, tyrosine and tryptophan biosynthesis
Organism: Gardnerella vaginalis
12 reactions and 12 genes.
The model file names no subsystems; reactions are grouped by the subsystem or pathway that their identifiers have in BiGG, VMH, KEGG or MetaCyc, so a group may be only a fragment of its pathway.
Gene identifiers with a prefix, such as gvh:HMPREF9231_0415, appear to be sequence matches in KEGG and can belong to other species.

1. L-Arogenate hydro-lyase (decarboxylating) (rxn19253_c), EC 4.2.1.51, 4.2.1.91
   Pretyrosine + H+ -> L-Phenylalanine + H2O + CO2  (cytosol)
   Genes: gvh:HMPREF9231_0415 or vbr:A6E01_16510 or bbay:A4V04_08065

2. ATP:shikimate 3-phosphotransferase (rxn38710_c), EC 2.7.1.71
   Shikimate + ATP <-> ADP + H+ + 3-phosphoshikimate  (cytosol)
   Genes: gvg:HMPREF0421_21086

3. 3-Phosphoshikimate 1-Carboxyvinyltransferase (rxn33166_c), EC 2.5.1.19
   3-phosphoshikimate + Phosphoenolpyruvate -> Phosphate + 5-O--1-Carboxyvinyl-3-phosphoshikimate  (cytosol)
   Genes: gvg:HMPREF0421_20573

4. Chorismate Synthase (rxn32460_c), EC 4.2.3.5
   5-O--1-Carboxyvinyl-3-phosphoshikimate -> Phosphate + Chorismate  (cytosol)
   Genes: gvg:HMPREF0421_21087

5. Chorismate Mutase (rxn33299_c), EC 5.4.99.5
   Chorismate -> Prephenate  (cytosol)
   Genes: gvh:HMPREF9231_0415 or gvh:HMPREF9231_1339

6. Prephenate Dehydratase (rxn33346_c), EC 4.2.1.51, 4.2.1.91
   Prephenate + H+ -> Phenylpyruvate + H2O + CO2  (cytosol)
   Genes: gvh:HMPREF9231_0415 or vbr:A6E01_16510 or bbay:A4V04_08065

7. Prephenate Dehydrogenase (rxn33078_c), EC 1.3.1.12
   NAD + Prephenate -> NADH + CO2 + p-hydroxyphenylpyruvate  (cytosol)
   Genes: gvh:HMPREF9231_0416

8. Shikimate 5-Dehydrogenase (rxn27110_c), EC 1.1.1.25, 1.1.1.282
   NADP + Shikimate <-> 3-Dehydroshikimate + NADPH + H+  (cytosol)
   Genes: gvg:HMPREF0421_20764

9. 3-DEHYDROQUINATE-DEHYDRATASE-RXN (rxn30580_c), EC 4.2.1.10
   5-Dehydroquinate <-> H2O + 3-Dehydroshikimate  (cytosol)
   Genes: gvg:HMPREF0421_21085

10. ANPRT (rxn38274_c), EC 2.4.2.18
   Anthranilate + PRPP -> N-5-phosphoribosyl-anthranilate + PPi + H+  (cytosol)
   Genes: daa:AKL17_1428

11. Dahpsyn-Rxn.N (rxn38069_c), EC 2.5.1.54, 4.1.2.15
   H2O + Phosphoenolpyruvate + D-Erythrose4-phosphate -> Phosphate + DAHP  (cytosol)
   Genes: gvg:HMPREF0421_20347

12. 3-Dehydroquinate-Synthase-Rxn.D (rxn32559_c), EC 4.2.3.4
   DAHP -> 5-Dehydroquinate + Phosphate  (cytosol)
   Genes: gvg:HMPREF0421_21086

Genes: gvh:HMPREF9231_0415, vbr:A6E01_16510, bbay:A4V04_08065, gvh:HMPREF9231_1339, gvg:HMPREF0421_21087, gvh:HMPREF9231_0416, gvg:HMPREF0421_20573, gvg:HMPREF0421_21086, gvg:HMPREF0421_20764, daa:AKL17_1428, gvg:HMPREF0421_20347, gvg:HMPREF0421_21085